One subsystem of SRR9274719.asm1 (Gibbons-Lab/2021_microbiome_course_data), a genome-scale metabolic model of an organism or community that the file does not name: 4 reactions.
The model file names no subsystems; reactions are grouped by the subsystem or pathway that their identifiers have in BiGG, VMH, KEGG or MetaCyc, so a group may be only a fragment of its pathway.

1. FMNH2 dependent monooxygenase
   Reduced FMN + O2 + Taurine → Aminoacetaldehyde + FMN C17H19N4O9P + H2O + H+ + Sulfite  (cytosol)

2. Aminoacetaldehyde oxidation
   Aminoacetaldehyde + H2O + Nicotinamide adenine dinucleotide ⇌ Glycine + 2 H+ + Nicotinamide adenine dinucleotide - reduced  (cytosol)

3. Metanesulfonate reductase  NADPH2, EC 1.8.2.2
   Methanethiol + 3 H2O + 3 Nicotinamide adenine dinucleotide phosphate ⇌ 4 H+ + Methanesulfonate + 3 Nicotinamide adenine dinucleotide phosphate - reduced  (cytosol)

4. PAPSSH, EC 3.6.2.2
   2 H+ + Adenosine 3',5'-bisphosphate + Sulfate ⇌ H2O + 3'-Phosphoadenylyl sulfate  (cytosol)

Subsystem: Sulfur metabolism